Cardiolipin Biosynthesis CL(20:5(5Z,8Z,11Z,14Z,17Z)/16:1(9Z)/18:0/20:2(11Z,14Z)) (SMP0236607)

Organism: Homo sapiens
Category: Metabolite Pathway / Metabolic

Description:
Cardiolipin (CL) is an important component of the inner mitochondrial membrane where it constitutes about 20% of the total lipid composition. It is essential for the optimal function of numerous enzymes that are involved in mitochondrial energy metabolism (Wikipedia). Cardiolipin biosynthesis occurs mainly in the mitochondria, but there also exists an alternative synthesis route for CDP-diacylglycerol that takes place in the endoplasmic reticulum. This second route may supplement this pathway. All membrane-localized enzymes are coloured dark green in the image. First, dihydroxyacetone phosphate (or glycerone phosphate) from glycolysis is used by the cytosolic enzyme glycerol-3-phosphate dehydrogenase [NAD(+)] to synthesize sn-glycerol 3-phosphate. Second, the mitochondrial outer membrane enzyme glycerol-3-phosphate acyltransferase esterifies an acyl-group to the sn-1 position of sn-glycerol 3-phosphate to form 1-acyl-sn-glycerol 3-phosphate (lysophosphatidic acid or LPA). Third, the enzyme 1-acyl-sn-glycerol-3-phosphate acyltransferase converts LPA into phosphatidic acid (PA or 1,2-diacyl-sn-glycerol 3-phosphate) by esterifying an acyl-group to the sn-2 position of the glycerol backbone. PA is then transferred to the inner mitochondrial membrane to continue cardiolipin synthesis. Fourth, magnesium-dependent phosphatidate cytidylyltransferase catalyzes the conversion of PA into CDP-diacylglycerol. Fifth, CDP-diacylglycerol--glycerol-3-phosphate 3-phosphatidyltransferase synthesizes phosphatidylglycerophosphate (PGP). Sixth, phosphatidylglycerophosphatase and protein-tyrosine phosphatase dephosphorylates PGP to form phosphatidylglycerol (PG). Last, cardiolipin synthase catalyzes the synthesis of cardiolipin by transferring a phosphatidyl group from a second CDP-diacylglycerol to PG. It requires a divalent metal cation cofactor.

Reactions among these elements:
1. Dihydroxyacetone phosphate + NADH => Glycerol 3-phosphate + NAD; catalyst: Glycerol-3-phosphate dehydrogenase [NAD(+)], cytoplasmic (GPD1)
2. Eicosapentaenoyl-CoA + Glycerol 3-phosphate => Coenzyme A + LysoPA(20:5(5Z,8Z,11Z,14Z,17Z)/0:0); catalyst: Glycerol-3-phosphate acyltransferase (GPAM)

Proteins:
Glycerol-3-phosphate dehydrogenase [NAD(+)], cytoplasmic (GPD1, P21695); 1-Acyl-sn-glycerol-3-phosphate acyltransferase epsilon (AGPAT5, Q9NUQ2); Phosphatidate cytidylyltransferase 2 (CDS2, O95674); CDP-diacylglycerol--glycerol-3-phosphate 3-phosphatidyltransferase, mitochondrial (PGS1, Q32NB8); Phosphatidylglycerophosphatase and protein-tyrosine phosphatase 1 (PTPMT1, Q8WUK0); Cardiolipin synthase (CRLS1, Q9UJA2); Glycerol-3-phosphate acyltransferase

Genes in the diagram:
GPAM

Metabolites:
Coenzyme A; Cytidine monophosphate; Cytidine triphosphate; Dihydroxyacetone phosphate; Eicosapentaenoyl-CoA; Glycerol 3-phosphate; Hydrogen Ion; LysoPA(20:5(5Z,8Z,11Z,14Z,17Z)/0:0); NAD; NADH; PA(20:5(5Z,8Z,11Z,14Z,17Z)/16:1(9Z)); Palmitoleyl-CoA; PG(16:0/16:0); Phosphate; Pyrophosphate; Water

References:
PMID 16678169, PMID 21173190, PMID 22409430, PMID 18238778, PMID 24549054, PMID 7772607, PMID 14702039, PMID 17974005